One subsystem of AGORA2 Bacillus cereus VDM021, a genome-scale metabolic model of Bacillus cereus VDM021, version 2.01: 46 reactions and 66 genes.

1. (S)-2-methylbutanoyl-CoA:enzyme N6-(dihydrolipoyl)lysine S-(2-methylbutanoyl)transferase, EC 2.3.1.168
   2-methylbutanoyl-CoA(4-) + dihydrolipoamide <-> S-(2-Methylbutanoyl)-dihydrolipoamide + CoA  (cytosol)
   Genes: KOY_RS22000
   MetaNetX MNXR80058

2. 3-methylbutanoyl-CoA:enzyme N6-(dihydrolipoyl)lysine, EC 2.3.1.168
   dihydrolipoamide + Isovaleryl-CoA <-> S-(2-Methylbutanoyl)-dihydrolipoamide + CoA  (cytosol)
   Genes: KOY_RS22000
   MetaNetX MNXR80105

3. LPAMMBT2, EC 1.2.4.4
   2-Methyl-1-hydroxybutyl-TPP + lipoamide <-> S-(2-Methylbutanoyl)-dihydrolipoamide + Thiamine diphosphate  (cytosol)
   Genes: KOY_RS22010 and KOY_RS22005
   MetaNetX MNXR80309

4. Branched-chain alpha-keto acid dehydrogenase, E1 component, beta subunit (EC 1.2.4.4)
   3-methyl-2-oxobutanoate + H+ + Thiamine diphosphate -> 2-Methyl-1-hydroxypropyl-TPP + CO2  (cytosol)
   Genes: KOY_RS22005 and KOY_RS22010
   MetaNetX MNXR75110

5. LPAMMPT, EC 1.2.4.4
   2-Methyl-1-hydroxypropyl-TPP + lipoamide <-> S-(2-Methylpropanoyl)-dihydrolipoamide + Thiamine diphosphate  (cytosol)
   Genes: KOY_RS22010 and KOY_RS22005
   MetaNetX MNXR80306

6. 2-methylpropanoyl-coa[c]:enzyme N6-(dihydrolipoyl)lysine, EC 2.3.1.168
   dihydrolipoamide + isobutyryl-CoA(4-) <-> S-(2-Methylpropanoyl)-dihydrolipoamide + CoA  (cytosol)
   Genes: KOY_RS22000
   MetaNetX MNXR79575

7. 3 methyl 2 oxopentanoate decarboxylase, EC 1.2.4.4
   3-methyl-2-oxopentanoate + H+ + Thiamine diphosphate -> 2-Methyl-1-hydroxybutyl-TPP + CO2  (cytosol)
   Genes: KOY_RS22005 and KOY_RS22010
   MetaNetX MNXR80308

8. 4-methyl-2-oxopentanoate decarboxylase, EC 1.2.4.4
   4-methyl-2-oxopentanoate + H+ + Thiamine diphosphate -> 3-Methyl-1-hydroxybutyl-TPP + CO2  (cytosol)
   Genes: KOY_RS22005 and KOY_RS22010
   MetaNetX MNXR75112

9. LPAMMBT, EC 1.2.4.4
   3-Methyl-1-hydroxybutyl-TPP + lipoamide <-> S-(3-Methylbutanoyl)-dihydrolipoamide + Thiamine diphosphate  (cytosol)
   Genes: KOY_RS22010 and KOY_RS22005
   MetaNetX MNXR80307

10. (S)-2-Aceto-2-hydroxybutanoate pyruvate-lyase (carboxylating), EC 2.2.1.6
   2-Oxobutanoate + Hydroxy ethyl Thiamin diphosphate <-> (S)-2-Aceto-2-hydroxybutanoate + Thiamine diphosphate  (cytosol)
   Genes: 1085386.3.1718_6.peg or 1085386.3.1719_7.peg or 1085386.3.2156_6.peg or 1085386.3.2157_8.peg
   MetaNetX MNXR79679

11. (S)-2-Aceto-2-hydroxybutanoate isomerase, EC 1.1.1.86, 5.4.99.3
   (S)-2-Aceto-2-hydroxybutanoate <-> (R)-3-Hydroxy-3-methyl-2-oxopentanoate  (cytosol)
   Genes: (WP_016114380.1 or WP_006094145.1 or KOY_RS07240 or KOY_RS09300) or (KOY_RS07240 or KOY_RS09300 or WP_016114380.1 or WP_006094145.1)
   MetaNetX MNXR76597

12. (R)-2,3-Dihydroxy-3-methylpentanoate:NADP+ oxidoreductase, EC 1.1.1.86
   (R)-2,3-Dihydroxy-3-methylpentanoate + NADP+ <-> (R)-3-Hydroxy-3-methyl-2-oxopentanoate + H+ + NADPH  (cytosol)
   Genes: (KOY_RS07240 or KOY_RS09300 or WP_006094145.1 or WP_016114380.1) or (KOY_RS07240 or KOY_RS09300 or WP_016114380.1 or WP_006094145.1)
   MetaNetX MNXR83171

13. ketol-acid reductoisomerase (2-Acetolactate), EC 1.1.1.86
   (S)-2-Aceto-2-hydroxybutanoate + H+ + NADPH <-> (R)-2,3-Dihydroxy-3-methylpentanoate + NADP+  (cytosol)
   Genes: 1085386.3.1720.peg or 1085386.3.2158.peg

14. Dihydroxy-acid dehydratase (2,3-dihydroxy-3-methylpentanoate), EC 4.2.1.9
   (R)-2,3-Dihydroxy-3-methylpentanoate -> 3-methyl-2-oxopentanoate + H2O  (cytosol)
   Genes: 1085386.3.2159.peg
   MetaNetX MNXR79704

15. Isoleucine Transaminase, EC 2.6.1.42
   2-Oxoglutarate + L-isoleucine <-> 3-methyl-2-oxopentanoate + L-glutamate  (cytosol)
   Genes: 1085386.3.1717_18.peg or 1085386.3.2155_18.peg
   Rhea 24804; KEGG R02199; MetaNetX MNXR96228

16. Leucine Transaminase, EC 2.6.1.42, 2.6.1.6, 2.6.1.67
   2-Oxoglutarate + L-leucine <-> 4-methyl-2-oxopentanoate + L-glutamate  (cytosol)
   Genes: 1085386.3.1717_18.peg or 1085386.3.2155_18.peg
   Rhea 18324; KEGG R01090; MetaNetX MNXR96229

17. Valine Transaminase, EC 2.6.1.42, 2.6.1.6
   2-Oxoglutarate + L-valine <-> 3-methyl-2-oxobutanoate + L-glutamate  (cytosol)
   Genes: 1085386.3.1717_18.peg or 1085386.3.2155_18.peg
   KEGG R01214; MetaNetX MNXR96230

18. 3-methyl-2-oxobutanoate synthase, EC 2.3.3.13, 4.1.3.12
   3-Carboxy-3-hydroxy-4-methylpentanoate + CoA + H+ <-> 3-methyl-2-oxobutanoate + Acetyl-CoA + H2O  (cytosol)
   Genes: 1085386.3.1721.peg
   MetaNetX MNXR3135

19. Valine dehydrogenase (NAD+), EC 1.4.1.23
   H2O + NAD+ + L-valine <-> 3-methyl-2-oxobutanoate + H+ + NADH + Ammonium  (cytosol)
   Genes: 1085386.3.4769.peg
   MetaNetX MNXR93715

20. pyruvatethiamin diphosphate acetaldehydetransferase, EC 2.2.1.6
   H+ + Pyruvate + Thiamine diphosphate -> CO2 + Hydroxy ethyl Thiamin diphosphate  (cytosol)
   Genes: KOY_RS09760 or ((KOY_RS07230 or KOY_RS09290) and (KOY_RS07235 or WP_016113993.1 or KOY_RS09295)) or KOY_RS18265 or (KOY_RS21060 and KOY_RS21055) or WP_016113276.1 or KOY_RS09760
   MetaNetX MNXR73600

21. 2-Acetolactate pyruvate-lyase (carboxylating), EC 2.2.1.6
   (S)-2-Acetolactate + Thiamine diphosphate <-> Hydroxy ethyl Thiamin diphosphate + Pyruvate  (cytosol)
   Genes: 1085386.3.1718_6.peg or 1085386.3.1719_7.peg or 1085386.3.2156_6.peg or 1085386.3.2157_8.peg
   MetaNetX MNXR70454

22. acetolactate synthase, EC 2.2.1.6
   H+ + 2 Pyruvate -> (S)-2-Acetolactate + CO2  (cytosol)
   Genes: WP_016113276.1
   MetaNetX MNXR68259

23. (S)-2-Acetolactate isomerase, EC 5.4.99.3, 1.1.1.86
   (S)-2-Acetolactate <-> 2-Oxo-3-hydroxyisovalerate  (cytosol)
   Genes: 1085386.3.1720.peg or 1085386.3.2158.peg
   MetaNetX MNXR74397

24. ketol-acid reductoisomerase (2,3-dihydroxy-3-methylbutanoate), EC 1.1.1.86
   (R)-2,3-Dihydroxy-3-methylbutanoate + NADP+ <-> 2-Oxo-3-hydroxyisovalerate + H+ + NADPH  (cytosol)
   Genes: 1085386.3.1720.peg or 1085386.3.2158.peg
   MetaNetX MNXR74267

25. ketol-acid reductoisomerase (2,3-dihydroxy-3-methylbutanoate), EC 1.1.1.86
   (R)-2,3-Dihydroxy-3-methylbutanoate + NADP+ <-> (S)-2-Acetolactate + H+ + NADPH  (cytosol)
   Genes: 1085386.3.1720.peg or 1085386.3.2158.peg
   MetaNetX MNXR69294

26. Lipoamide synthase, EC 1.2.4.1
   S-Acetyldihydrolipoamide + Thiamine diphosphate -> Hydroxy ethyl Thiamin diphosphate + lipoamide  (cytosol)
   Genes: KOY_RS21060 and KOY_RS21055
   MetaNetX MNXR79609

27. 3-hydroxyisobutyryl-CoA hydrolase, EC 3.1.2.4
   (S)-3-Hydroxyisobutyryl-CoA + H2O -> 3-hydroxy-2-methylpropanoate + CoA + H+  (cytosol)
   Genes: KOY_RS11905 or KOY_RS11905
   MetaNetX MNXR32754

28. 3 hydroxyisobutyrate dehydrogenase, EC 1.1.1.31
   3-hydroxy-2-methylpropanoate + NAD+ -> 2-methyl-3-oxopropanoate + H+ + NADH  (cytosol)
   Genes: (WP_003207149.1 or KOY_RS11885) or (KOY_RS24610 or KOY_RS00550) or (KOY_RS11885 or WP_003207149.1)
   MetaNetX MNXR2960

29. methylmalonate-semialdehyde dehydrogenase, EC 1.2.1.27
   2-methyl-3-oxopropanoate + CoA + NAD+ -> CO2 + NADH + Propanoyl-CoA  (cytosol)
   Genes: KOY_RS11890
   MetaNetX MNXR3609

30. (S)-2-methylbutanoyl-CoA:oxygen 2,3-oxidoreductase, EC 1.3.8.1
   2 2-methylbutanoyl-CoA(4-) + O2 -> 2 2-methylcrotonoyl-CoA(4-) + 2 H2O  (cytosol)
   Genes: KOY_RS24620 or WP_016112707.1 or KOY_RS16290 or KOY_RS02160 or KOY_RS07030 or KOY_RS02155 or KOY_RS00540 or KOY_RS11880
   MetaNetX MNXR79601

31. 3-Methylbutanoyl-CoA:(acceptor) 2,3-oxidoreductase, EC 1.3.8.4
   FAD + Isovaleryl-CoA <-> 3-methylbut-2-enoyl-CoA(4-) + FADH2  (cytosol)
   Genes: KOY_RS12450
   MetaNetX MNXR81484

32. Methylcrotonyl-CoA carboxylase, EC 6.4.1.4
   3-methylbut-2-enoyl-CoA(4-) + ATP + Bicarbonate <-> trans-3-methylglutaconyl-CoA(5-) + ADP + H+ + phosphate  (cytosol)
   Genes: KOY_RS12475 and KOY_RS12455
   MetaNetX MNXR3438

33. (S)-3-Hydroxy-3-methylglutaryl-CoA hydro-lyase, EC 4.2.1.18
   Hydroxymethylglutaryl-CoA <-> trans-3-methylglutaconyl-CoA(5-) + H2O  (cytosol)
   Genes: KOY_RS12470 or KOY_RS12470
   MetaNetX MNXR3519

34. acyl-CoA dehydrogenase (Isobutiryl-CoA), EC 1.3.8.1
   2 isobutyryl-CoA(4-) + O2 -> 2 2-Methylprop-2-enoyl-CoA + 2 H2O  (cytosol)
   Genes: WP_016112707.1 or KOY_RS16290 or KOY_RS24620 or KOY_RS00540 or KOY_RS11880 or KOY_RS02155 or KOY_RS07030 or KOY_RS02160
   MetaNetX MNXR428

35. (2S)-alpha-Leucine 2,3-aminomutase
   L-leucine <-> (3R)-beta-Leucine  (cytosol)
   Genes: WP_016132804.1 or WP_016116829.1 or KOY_RS25970

36. dihydroxy-acid dehydratase (2,3-dihydroxy-3-methylbutanoate), EC 4.2.1.9
   (R)-2,3-Dihydroxy-3-methylbutanoate -> 3-methyl-2-oxobutanoate + H2O  (cytosol)
   Genes: 1085386.3.2159.peg
   MetaNetX MNXR68691

37. (2R,3S)-3-methylmalate:NAD+ oxidoreductase
   D-erythro-3-Methylmalate + NAD+ -> 2-Oxobutanoate + CO2 + NADH  (cytosol)
   Genes: 1085386.3.1722.peg

38. 3-isopropylmalate dehydrogenase (EC 1.1.1.85)
   3-Carboxy-2-hydroxy-4-methylpentanoate + NAD+ <-> 3-Carboxy-4-methyl-2-oxopentanoate + H+ + NADH  (cytosol)
   Genes: 1085386.3.1722.peg
   MetaNetX MNXR3132

39. 2-Oxo-4-methyl-3-carboxypentanoate decarboxylation, EC 1.1.1.85
   3-Carboxy-4-methyl-2-oxopentanoate + H+ -> 4-methyl-2-oxopentanoate + CO2  (cytosol)
   MetaNetX MNXR3962

40. 3-isopropylmalate dehydratase, EC 4.2.1.33
   3-Carboxy-2-hydroxy-4-methylpentanoate <-> 2-Isopropylmaleate + H2O  (cytosol)
   Genes: 1085386.3.1723_15.peg or 1085386.3.1724_16.peg
   MetaNetX MNXR3134

41. 2-isopropylmalate hydratase, EC 4.2.1.33
   2-Isopropylmaleate + H2O <-> 3-Carboxy-3-hydroxy-4-methylpentanoate  (cytosol)
   Genes: 1085386.3.1723_15.peg or 1085386.3.1724_16.peg
   MetaNetX MNXR3133

42. L-leucine:NAD+ oxidoreductase(deaminating) irreversible
   H2O + L-leucine + NAD+ -> 4-methyl-2-oxopentanoate + H+ + NADH + Ammonium  (cytosol)
   Genes: 1085386.3.4769.peg

43. ile-L[c]:nad[c]+ oxidoreductase(deaminating) irreversible
   H2O + L-isoleucine + NAD+ -> 3-methyl-2-oxopentanoate + H+ + NADH + Ammonium  (cytosol)
   Genes: 1085386.3.4769.peg

44. 2-Methylacetyl-CoA thiolase, EC 2.3.1.16
   2-methylacetoacetyl-CoA(4-) + CoA -> Acetyl-CoA + Propanoyl-CoA  (cytosol)
   Genes: KOY_RS02170 or (KOY_RS21330 or KOY_RS24605 or KOY_RS00545 or WP_016131078.1 or KOY_RS19130)
   MetaNetX MNXR342

45. (2R,3S)-2-methylmalyl-CoA hydro-lyase (2-methylfumaryl-CoA-forming)
   L-erythro-3-Methylmalyl-CoA <-> H2O + H+ + Mesaconyl-CoA  (cytosol)
   Genes: WP_016114919.1 or WP_016113285.1 or WP_016132387.1 or WP_016114813.1 or WP_016116536.1 or KOY_RS12885 or KOY_RS23705 or WP_016132059.1

46. methylmalonate-semialdehyde dehydrogenase (malonic semialdehyde), EC 1.2.1.27
   CoA + 3-oxopropanoate + NAD+ -> Acetyl-CoA + CO2 + NADH  (cytosol)
   Genes: KOY_RS11890
   MetaNetX MNXR3607

Genes: KOY_RS07240, KOY_RS09300, WP_006094145.1, WP_016114380.1, KOY_RS22000, KOY_RS11905, KOY_RS22005, KOY_RS22010, 1085386.3.1721.peg, 1085386.3.1718_6.peg, 1085386.3.1719_7.peg, 1085386.3.2156_6.peg, 1085386.3.2157_8.peg, WP_016113276.1, KOY_RS09760, KOY_RS07230, KOY_RS09290, KOY_RS07235, WP_016113993.1, KOY_RS09295, KOY_RS18265, KOY_RS21060, KOY_RS21055, KOY_RS24620, WP_016112707.1, KOY_RS16290, KOY_RS02160, KOY_RS07030, KOY_RS02155, KOY_RS00540, KOY_RS11880, KOY_RS12450, 1085386.3.1720.peg, 1085386.3.2158.peg, WP_016132804.1, WP_016116829.1, KOY_RS25970, 1085386.3.2159.peg, WP_003207149.1, KOY_RS11885, KOY_RS24610, KOY_RS00550, 1085386.3.1717_18.peg, 1085386.3.2155_18.peg, 1085386.3.1722.peg, 1085386.3.1723_15.peg, 1085386.3.1724_16.peg, 1085386.3.4769.peg, KOY_RS02170, KOY_RS21330, KOY_RS24605, KOY_RS00545, WP_016131078.1, KOY_RS19130, KOY_RS12475, KOY_RS12455, KOY_RS12470, WP_016114919.1, WP_016113285.1, WP_016132387.1, WP_016114813.1, WP_016116536.1, KOY_RS12885, KOY_RS23705, WP_016132059.1, KOY_RS11890

Subsystem: Valine, leucine, and isoleucine metabolism